Model Exported from COBRA Toolbox (WalhoutLab/eFPA): Galactose metabolism
Organism: an organism or community that the file does not name
11 reactions and 9 genes.

1. RC00291, EC 5.1.3.2
   UDPglucose <=> UDPgalactose  (cytoplasm)
   Genes: gale-1

2. RC00955, EC 2.7.7.12
   UDPglucose + alpha-D-Galactose 1-phosphate <=> D-Glucose 1-phosphate + UDPgalactose  (cytoplasm)
   Genes: ZK1058.3

3. RC01100, EC 3.2.1.23
   H2O + Lactose => D-Glucose + D-Galactose  (cytoplasm)
   Genes: bgal-1

4. RC01092, EC 2.7.1.6
   ATP + D-Galactose => H+ + ADP + alpha-D-Galactose 1-phosphate  (cytoplasm)
   Genes: tag-96

5. RC01093, EC 1.1.1.21
   H+ + NADH + D-Galactose <=> NAD+ + Galactitol  (cytoplasm)
   Genes: Y39G8B.1

6. RC01095, EC 1.1.1.21
   H+ + NADPH + D-Galactose <=> NADP+ + Galactitol  (cytoplasm)
   Genes: Y39G8B.1

7. TCE5092
   Galactitol [cytoplasm] <=> Galactitol [extracellular]
   Genes: ND

8. RC03634, EC 3.2.1.22
   H2O + Stachyose <=> D-Galactose + Raffinose  (cytoplasm)
   Genes: gana-1

9. RC01103, EC 3.2.1.22
   H2O + Raffinose => D-Galactose + Sucrose  (cytoplasm)
   Genes: gana-1

10. RC00801, EC 3.2.1.20
   H2O + Sucrose => D-Glucose + D-Fructose  (cytoplasm)
   Genes: aagr-1 or aagr-2

11. RC01101, EC 3.2.1.22
   H2O + Melibiose => D-Glucose + D-Galactose  (cytoplasm)
   Genes: gana-1

Genes: tag-96, ZK1058.3, gale-1, Y39G8B.1, aagr-1, aagr-2, bgal-1, gana-1, ND